One subsystem of iAbaylyiv4 (desmondlun/MOST), a genome-scale metabolic model of Acinetobacter baylyi ADP1: 3 reactions and 6 genes.
The model file names no subsystems; reactions are grouped by the subsystem or pathway that their identifiers have in BiGG, VMH, KEGG or MetaCyc, so a group may be only a fragment of its pathway.

1. acetate kinase
   acetate + atp <=> adp + acetylphosphate  (cytosol)
   Genes: ACIAD_RS02460

2. phosphate acetyltransferase
   CoA + acetylphosphate <=> phosphate + acetyl-coa  (cytosol)
   Genes: ACIAD_RS10460 or pta

3. acetate--coa ligase
   CoA + acetate + atp => amp + pyrophosphate + acetyl-coa  (cytosol)
   Genes: ACIAD_RS07370 or ACIAD_RS07395 or acs

Genes: ACIAD_RS02460, ACIAD_RS10460, pta, ACIAD_RS07370, ACIAD_RS07395, acs

Subsystem: superpathway of acetate utilization and formation